pseudo reaction in an organism or community that the file does not name
Subsystem of Model Exported from COBRA Toolbox (emilpaulitz/PCM), a genome-scale metabolic model of an organism or community that the file does not name. It holds 20 reactions.

- 0.1305 beta-Carotene + [PR010401] Chlorophyll_a + 0.3212 [PR010401] Chlorophyll_b + 0.1 (3Z)-Phytochromobilin + 0.0112 Zeaxanthin + 0.0112 Antheraxanthin + 0.1497 Lutein + 0.0596 neoxanthin + 0.0112 Violaxanthin + 0.1 epsilon-Carotene + 0.1 7,8-Dihydro-beta-carotene -> Pigments in the chloroplast. PigmentPool (biomass), no gene assigned.
- 5 H2O, water + 10 Adenosine 5-triphosphate + 6 Nicotinamide adenine dinucleotide phosphate - reduced + 2.5 O2, oxygen + Glucose + 5 H+, proton + Lipid + Nicotinamide adenine dinucleotide + Nucleotides lump metabolite + Secondary metabolites and precursors prod. in chloroplast + Pigments + Proteins + Starch, X+5 glucose units -> 5 Nicotinamide adenine dinucleotide phosphate + 10 Adenosine 5-diphosphate + 10 Orthophosphate in the chloroplast. BiomassRxn (biomass), no gene assigned.
- 0.301 L-Alanyl-tRNA + 0.225 L-Lysyl-tRNA + 0.377 L-Leucyl-tRNA + 0.262 L-Arginyl-tRNA(Arg) + 0.147 Glutaminyl-tRNA + 0.267 Glycyl-tRNA(Gly) + 0.094 L-Methionyl-tRNA + 0.341 L-Seryl-tRNA(Ser) + 0.257 L-Valyl-tRNA(Val) + 0.122 L-Prolyl-tRNA(Pro) + 0.105 L-Tyrosyl-tRNA(Tyr) + 0.209 L-Aspartyl-tRNA(Asp) + 0.252 L-Glutamyl-tRNA(Glu) + 0.094 L-Histidyl-tRNA(His) + 0.192 L-Threonyl-tRNA(Thr) + 0.073 L-Cysteinyl-tRNA(Cys) + 0.194 L-Isoleucyl-tRNA(Ile) + 0.162 L-Asparaginyl-tRNA(Asn) + 0.156 L-Phenylalanyl-tRNA(Phe) + 0.502 L-Tryptophanyl-tRNA(Trp) -> 0.105 tRNA(Tyr) + 0.301 tRNA(Ala) + 0.262 tRNA(Arg) + 0.162 tRNA(Asn) + 0.209 tRNA(Asp) + 0.073 tRNA(Cys) + 0.147 tRNA(Gln) + 0.267 tRNA(Gly) + 0.094 tRNA(His) + 0.194 tRNA(Ile) + 0.377 tRNA(Leu) + 0.225 tRNA(Lys) + 0.094 tRNA(Met) + 0.156 tRNA(Phe) + 0.122 tRNA(Pro) + 0.341 tRNA(Ser) + 0.192 tRNA(Thr) + 0.502 tRNA(Trp) + 0.257 tRNA(Val) + Proteins + 0.252 tRNA(Glu) in the chloroplast. ProteinPool (biomass), no gene assigned.
- H2O, water + Adenosine 5-triphosphate + 0.44804 prot_standard -> Adenosine 5-monophosphate + Diphosphate, Pyrophosphate + H+, proton in the chloroplast. ATP pyrophosphohydrolase (EC 3.1.4.1, 3.6.1.8, 3.6.1.9), no gene assigned.
- Nicotinamide adenine dinucleotide phosphate - reduced + Nicotinamide adenine dinucleotide + 0.44804 prot_standard -> Nicotinamide adenine dinucleotide - reduced + Nicotinamide adenine dinucleotide phosphate in the chloroplast. NADPH:NAD+ oxidoreductase (EC 1.6.1.1, 1.6.1.2, 1.6.1.3), no gene assigned.
- Nicotinamide adenine dinucleotide - reduced + Nicotinamide adenine dinucleotide phosphate + 0.44804 prot_standard -> Nicotinamide adenine dinucleotide phosphate - reduced + Nicotinamide adenine dinucleotide in the chloroplast. NADPH:NAD+ oxidoreductase (reversible) (EC 1.6.1.1, 1.6.1.2, 1.6.1.3), no gene assigned.
- Glucose + 0.44804 prot_standard -> alpha-D-Glucose in the chloroplast. Convert general glucose to alpha-glucose, no gene assigned.
- Glucose + 0.44804 prot_standard -> beta-D-Glucose in the chloroplast. Convert general glucose to beta-glucose, no gene assigned.
- Pyridoxal phosphate + Pyridoxal + Pyridoxine + Pyridoxamine + Pyridoxine phosphate + Pyridoxamine phosphate -> B6 vitamers in the chloroplast. Pool for B6 vitamers, no gene assigned.
- B6 vitamers -> Pyridoxal phosphate + Pyridoxal + Pyridoxine + Pyridoxamine + Pyridoxine phosphate + Pyridoxamine phosphate in the chloroplast. Pool for B6 vitamers (reversible), no gene assigned.
- B6 vitamers [chloroplast] + 0.1 FAD; Flavin adenine dinucleotide [chloroplast] + 0.1 Glutathione [chloroplast] + 0.1 FMN; Riboflavin-5-phosphate [chloroplast] + 0.1 5,6,7,8-Tetrahydrofolate [chloroplast] + 0.1 Riboflavin [cytosol] + 0.1 Geranyl_diphosphate [chloroplast] + 0.1 Geranylgeranyl_diphosphate [chloroplast] + 0.1 4-Aminobenzoate; p-ABA [cytosol] + 0.1 Isochorismate [cytosol] + 0.1 Thiamin monophosphate [chloroplast] + 0.1 Phylloquinone [chloroplast] + 0.1 alpha-Tocopherol [cytosol] + 0.1 Tetrahydropteroyltri-L-glutamate [chloroplast] + 0.1 S-Sulfo-L-cysteine [chloroplast] + 0.1 ent-Kaurene [cytosol] + 0.1 Strigol [cytosol] + 0.1 Plastoquinone-9 [chloroplast] + 0.1 Xanthoxin [cytosol] + 0.1 trans-Zeatin riboside [cytosol] + 0.1 Isoprene [chloroplast] + 0.1 Melatonin precursor export pseudo metabolite [chloroplast] -> Secondary metabolites and precursors prod. in chloroplast [chloroplast]. precursorPool (biomass), no gene assigned.
- Secondary metabolites and precursors prod. in chloroplast [chloroplast] -> B6 vitamers [chloroplast] + 0.1 FAD; Flavin adenine dinucleotide [chloroplast] + 0.1 Glutathione [chloroplast] + 0.1 FMN; Riboflavin-5-phosphate [chloroplast] + 0.1 5,6,7,8-Tetrahydrofolate [chloroplast] + 0.1 Riboflavin [cytosol] + 0.1 Geranyl_diphosphate [chloroplast] + 0.1 Geranylgeranyl_diphosphate [chloroplast] + 0.1 4-Aminobenzoate; p-ABA [cytosol] + 0.1 Isochorismate [cytosol] + 0.1 Thiamin monophosphate [chloroplast] + 0.1 Phylloquinone [chloroplast] + 0.1 alpha-Tocopherol [cytosol] + 0.1 Tetrahydropteroyltri-L-glutamate [chloroplast] + 0.1 S-Sulfo-L-cysteine [chloroplast] + 0.1 ent-Kaurene [cytosol] + 0.1 Strigol [cytosol] + 0.1 Plastoquinone-9 [chloroplast] + 0.1 Xanthoxin [cytosol] + 0.1 trans-Zeatin riboside [cytosol] + 0.1 Isoprene [chloroplast] + 0.1 Melatonin precursor export pseudo metabolite [chloroplast]. precursorPool (biomass) (reversible), no gene assigned.
- 0.31 dATP + 0.18 dGTP + 0.19 dCTP + 0.16 dTTP + 0.16 dUTP -> Nucleotides lump metabolite in the chloroplast. nucelotidePool (biomass), no gene assigned.
- Nucleotides lump metabolite -> 0.31 dATP + 0.18 dGTP + 0.19 dCTP + 0.16 dTTP + 0.16 dUTP in the chloroplast. nucelotidePool (biomass) (reversible), no gene assigned.
- Magnesium_cation [cytosol] -> Magnesium_cation [chloroplast]. Magnesium Exchange, no gene assigned.
- Magnesium_cation [chloroplast] -> Magnesium_cation [cytosol]. Magnesium Exchange (reversible), no gene assigned.
Boundary reactions, chloroplast, leaves the system: H2O, water; H+, proton; beta-Ionone; (2E,4E,6E)-7-Hydroxy-4-methylhepta-2,4,6-trienal.